UDP-N-acetylmuramoyl-pentapeptide biosynthesis II (lysine-containing) in an organism or community that the file does not name
Subsystem of Coprosoma_intestinipullorum_corn_gapFilled_adapted (ParkinsonLab/Chicken_microbiome), a genome-scale metabolic model of an organism or community that the file does not name. It holds 3 reactions and 3 genes.

1. D-AlanineD-Alanine ligase (ADP-forming) (rxn00851_c0), EC 6.3.2.4
   ATP + 2 D-Alanine → ADP + Phosphate + H+ + Ala-Ala  (cytosol)
   Genes: k141_222_11838_10738
   KEGG R01150; MetaNetX MNXR95678

2. UDP-N-acetylmuramoyl-L-alanyl-D-glutamate:L-lysine gamma-ligase (ADP-forming) (rxn02009_c0), EC 6.3.2.7
   ATP + L-Lysine + UDP-N-acetylmuramoyl-L-alanyl-D-glutamate → ADP + Phosphate + H+ + UDP-N-acetylmuramoyl-L-alanyl-D-glutamyl-L-lysine  (cytosol)
   Genes: k141_121_3900_2551

3. UDP-N-acetylmuramate:L-alanine ligase (ADP-forming) (rxn02286_c0), EC 6.3.2.8
   ATP + L-Alanine + UDP-MurNAc → ADP + Phosphate + H+ + UDP-N-acetylmuramoyl-L-alanine  (cytosol)
   Genes: k141_264_6272_7564
   MetaNetX MNXR105039